One subsystem of Fragaria_vesca_SEED_model (dengxiao01/model_contorl), a genome-scale metabolic model of Fragaria vesca: 14 reactions and 3 genes.
The model file names no subsystems; reactions are grouped by the subsystem or pathway that their identifiers have in BiGG, VMH, KEGG or MetaCyc, so a group may be only a fragment of its pathway.

1. Pyridoxine:NADP+ 4-oxidoreductase, EC 1.1.1.65
   NADP + Pyridoxol <-> NADPH + H+ + Pyridoxal  (cytosol_0)
   Genes: mrna12766.1-v1.0-hybrid

2. pyridoxal-5'-phosphate phosphohydrolase, EC 3.1.3.74
   H2O + Pyridoxal phosphate <-> Phosphate + Pyridoxal  (cytosol_0)
   Genes: unknown gene

3. ATP:pyridoxal 5'-phosphotransferase, EC 2.7.1.35
   ATP + Pyridoxal -> ADP + Pyridoxal phosphate + H+  (cytosol_0)
   Genes: mrna16103.1-v1.0-hybrid

4. Pyridoxamine:pyruvate aminotransferase, EC 2.6.1.30
   Pyruvate + PM <-> L-Alanine + Pyridoxal  (cytosol_0)
   Genes: unknown gene

5. Pyridoxine:NADP+ 4-oxidoreductase, EC 1.1.1.65
   NADP + Pyridoxol <-> NADPH + H+ + Pyridoxal  (stroma_0)
   Genes: mrna12766.1-v1.0-hybrid

6. ATP:pyridoxal 5'-phosphotransferase, EC 2.7.1.35
   ATP + Pyridoxal -> ADP + Pyridoxal phosphate + H+  (stroma_0)
   Genes: mrna16103.1-v1.0-hybrid

7. ATP pyridoxine 5 phosphotransferase, EC 2.7.1.-, 2.7.1.35
   ATP + Pyridoxol -> ADP + H+ + Pyridoxine phosphate  (cytosol_0)
   Genes: mrna16103.1-v1.0-hybrid

8. Pyridoxine 5-phosphate:oxygen oxidoreductase (deaminating), EC 1.4.3.5
   O2 + Pyridoxine phosphate -> Pyridoxal phosphate + H2O2  (cytosol_0)
   Genes: mrna12064.1-v1.0-hybrid

9. ATP pyridoxine 5 phosphotransferase d0, EC 2.7.1.-, 2.7.1.35
   ATP + Pyridoxol -> ADP + H+ + Pyridoxine phosphate  (stroma_0)
   Genes: mrna16103.1-v1.0-hybrid

10. Pyridoxine 5-phosphate:oxygen oxidoreductase (deaminating), EC 1.4.3.5
   O2 + Pyridoxine phosphate -> Pyridoxal phosphate + H2O2  (stroma_0)
   Genes: mrna12064.1-v1.0-hybrid

11. ATP:pyridoxal 5'-phosphotransferase, EC 2.7.1.35
   ATP + PM -> ADP + H+ + Pyridoxamine phosphate  (cytosol_0)
   Genes: mrna16103.1-v1.0-hybrid

12. Pyridoxamine-5'-phosphate:oxygen oxidoreductase (deaminating), EC 1.4.3.5
   H2O + O2 + Pyridoxamine phosphate -> NH3 + Pyridoxal phosphate + H2O2  (cytosol_0)
   Genes: mrna12064.1-v1.0-hybrid

13. ATP:pyridoxal 5'-phosphotransferase, EC 2.7.1.35
   ATP + PM -> ADP + H+ + Pyridoxamine phosphate  (stroma_0)
   Genes: mrna16103.1-v1.0-hybrid

14. Pyridoxamine-5'-phosphate:oxygen oxidoreductase (deaminating), EC 1.4.3.5
   H2O + O2 + Pyridoxamine phosphate -> NH3 + Pyridoxal phosphate + H2O2  (stroma_0)
   Genes: mrna12064.1-v1.0-hybrid

Genes: mrna16103.1-v1.0-hybrid, mrna12064.1-v1.0-hybrid, mrna12766.1-v1.0-hybrid

Subsystem: Vitamin B6 metabolism